Organism: Homo sapiens
Category: Metabolite Pathway / Metabolic

Description:
A triglyceride (TG, triacylglycerol, TAG, or triacylglyceride) is an ester derived from glycerol and three fatty acids. Triglycerides are the main constituents of body fat in humans and other animals, as well as vegetable fat. They are also present in the blood to enable the bidirectional transference of adipose fat and blood glucose from the liver, and are a major component of human skin oils. (Wikipedia) De novo biosynthesis of triglycerides is also known as the phosphatidic acid pathway, and it is mainly associated with the liver and adipose tissue. All membrane-localized enzymes are coloured dark green in the image. First, dihydroxyacetone phosphate (or glycerone phosphate) from glycolysis is used by the cytosolic enzyme glycerol-3-phosphate dehydrogenase [NAD(+)] to synthesize sn-glycerol 3-phosphate. Second, the mitochondrial outer membrane enzyme glycerol-3-phosphate acyltransferase esterifies an acyl-group to the sn-1 position of sn-glycerol 3-phosphate to form 1-acyl-sn-glycerol 3-phosphate (lysophosphatidic acid or LPA). The next three steps are localized to the endoplasmic reticulum membrane. The enzyme 1-acyl-sn-glycerol-3-phosphate acyltransferase converts LPA into phosphatidic acid (1,2-diacyl-sn-glycerol 3-phosphate) by esterifying an acyl-group to the sn-2 position of the glycerol backbone. Next, magnesium-dependent phosphatidate phosphatase catalyzes the conversion of phosphatidic acid into diacylglycerol. Last, the enzyme diacylglycerol O-acyltransferase synthesizes triacylglycerol from diacylglycerol and a fatty acyl-CoA.

Reactions:
1. NADH + Dihydroxyacetone phosphate + Hydrogen Ion => NAD + Glycerol 3-phosphate; catalysed by Glycerol-3-phosphate dehydrogenase [NAD(+)], cytoplasmic (GPD1)
2. Anteisoheneicosanoyl-CoA + Glycerol 3-phosphate => Coenzyme A + LPA(a-21:0/0:0); catalysed by Glycerol-3-phosphate acyltransferase 1, mitochondrial (GPAM)
3. LPA(a-21:0/0:0) + Octanoyl-CoA => Coenzyme A + PA(a-21:0/8:0); catalysed by 1-acyl-sn-glycerol-3-phosphate acyltransferase alpha (AGPAT1)
4. PA(a-21:0/8:0) + Water => DG(a-21:0/8:0/0:0) + Phosphate; catalysed by Phosphatidate phosphatase LPIN1 (LPIN1)
5. DG(a-21:0/8:0/0:0) + Isoeicosanoyl-CoA => Coenzyme A + TG(a-21:0/8:0/i-20:0); catalysed by Diacylglycerol O-acyltransferase 1 (DGAT1)

Linked pathways:
Glycolysis via Dihydroxyacetone phosphate

Proteins:
Glycerol-3-phosphate acyltransferase 1, mitochondrial (GPAM, Q9HCL2); Glycerol-3-phosphate dehydrogenase [NAD(+)], cytoplasmic (GPD1, P21695); 1-acyl-sn-glycerol-3-phosphate acyltransferase alpha (AGPAT1, Q99943); Diacylglycerol O-acyltransferase 1 (DGAT1, O75907); Phosphatidate phosphatase LPIN1 (LPIN1, Q14693)

Metabolites:
Anteisoheneicosanoyl-CoA; Coenzyme A; DG(a-21:0/8:0/0:0); Dihydroxyacetone phosphate; Glycerol 3-phosphate; Hydrogen Ion; Isoeicosanoyl-CoA; LPA(a-21:0/0:0); NAD; NADH; Octanoyl-CoA; PA(a-21:0/8:0); Phosphate; TG(a-21:0/8:0/i-20:0); Water

References:
PMID 18238778, PMID 21873652, PMID 16214399, PMID 8944226, PMID 24549054, PMID 7772607, PMID 14702039, PMID 17974005

Pathway: De Novo Triacylglycerol Biosynthesis TG(a-21:0/8:0/i-20:0) (SMP0038238, PW039142)